# Glycerolipid metabolism - Bacillus thuringiensis serovar chinensis CT-43
KEGG pathway btc00561
Organism: Bacillus thuringiensis serovar chinensis CT-43 (Prokaryotes > Bacteria > Bacilli > Bacillus)
The steps and any description are KEGG's general ones. This genome's genes are matched to them by orthology.
Class: Metabolism > Lipid metabolism

Acylglycerol degradation (module M00098, partly present):
1. Triacylglycerol => 1,2-Diacyl-sn-glycerol. Triacylglycerol + H2O <=> 1,2-Diacyl-sn-glycerol + Fatty acid (R02250, EC 3.1.1.3). Catalysed by triacylglycerol lipase: CT43_CH2537, CT43_CH4888.
2. 1,2-Diacyl-sn-glycerol => 1-Acylglycerol. 1,2-Diacyl-sn-glycerol + H2O <=> 1-Acylglycerol + Fatty acid (R02687, EC 3.1.1.3). Catalysed by triacylglycerol lipase: CT43_CH2537, CT43_CH4888.
3. 1-Acylglycerol => Glycerol. Reaction R01351. No gene is listed for this step.

Further reactions:
1-Acyl-sn-glycerol 3-phosphate => Phosphatidate. Phosphatidate + CoA <=> 1-Acyl-sn-glycerol 3-phosphate + Acyl-CoA (R02241, EC 2.3.1.51). Catalysed by 1-acyl-sn-glycerol-3-phosphate acyltransferase: CT43_CH0194, CT43_CH2160.
Glycerol => sn-Glycerol 3-phosphate. ATP + Glycerol <=> ADP + sn-Glycerol 3-phosphate (R00847, EC 2.7.1.30). Catalysed by glycerol kinase: glpK (CT43_CH0977).
Acyl phosphate + sn-Glycerol 3-phosphate => 1-Acyl-sn-glycerol 3-phosphate. Acyl phosphate + sn-Glycerol 3-phosphate <=> 1-Acyl-sn-glycerol 3-phosphate + Orthophosphate (R12241, EC 2.3.1.275). Catalysed by acyl phosphate:glycerol-3-phosphate acyltransferase: CT43_CH3551.
1,2-Diacyl-sn-glycerol => Phosphatidate. ATP + 1,2-Diacyl-sn-glycerol <=> ADP + Phosphatidate (R02240, EC 2.7.1.107). Catalysed by diacylglycerol kinase (ATP): CT43_CH0298.
1,2-Diacyl-sn-glycerol => 3-D-Glucosyl-1,2-diacylglycerol. UDP-glucose + 1,2-Diacyl-sn-glycerol <=> UDP + 3-D-Glucosyl-1,2-diacylglycerol (R02689, EC 2.4.1.315). Catalysed by processive 1,2-diacylglycerol beta-glucosyltransferase: CT43_CH0434.
3-D-Glucosyl-1,2-diacylglycerol => Diglucosyldiacylglycerol. 3-D-Glucosyl-1,2-diacylglycerol + UDP-glucose <=> Diglucosyldiacylglycerol + UDP (R04377, EC 2.4.1.315). Catalysed by processive 1,2-diacylglycerol beta-glucosyltransferase: CT43_CH0434.
Diglucosyldiacylglycerol => Glycerophosphoglycoglycerolipid. Phosphatidylglycerol + Diglucosyldiacylglycerol <=> 1,2-Diacyl-sn-glycerol + Glycerophosphoglycoglycerolipid (R05081, EC 2.7.8.20). Catalysed by lipoteichoic acid synthase: CT43_CH1346, CT43_CH2936, CT43_CH3706, CT43_CH5260.
alpha-Kojibiosyldiacylglycerol => Glycerophosphoglycoglycerolipid. Phosphatidylglycerol + alpha-Kojibiosyldiacylglycerol <=> 1,2-Diacyl-sn-glycerol + Glycerophosphoglycoglycerolipid (R10849, EC 2.7.8.20). Catalysed by lipoteichoic acid synthase: CT43_CH1346, CT43_CH2936, CT43_CH3706, CT43_CH5260.
D-Glyceraldehyde <=> D-Glycerate. D-Glyceraldehyde + NAD+ + H2O <=> D-Glycerate + NADH + H+ (R01752, EC 1.2.1.3). Catalysed by aldehyde dehydrogenase (NAD+): CT43_CH1215, CT43_CH2825, dhaS (CT43_CH3498).
D-Glycerate => 2-Phospho-D-glycerate. D-Glycerate + ATP <=> 2-Phospho-D-glycerate + ADP (R08572, EC 2.7.1.165). Catalysed by glycerate 2-kinase: CT43_CH0150.
Acyl-[acyl-carrier protein] => Acyl phosphate. Acyl-[acyl-carrier protein] + Orthophosphate <=> Acyl phosphate + Acyl-carrier protein (R12240, EC 2.3.1.274). Catalysed by phosphate acyltransferase: plsX (CT43_CH3853).
